Cofactor and Prosthetic Group Biosynthesis in Prevotella brevis ATCC 19188
Subsystem of EMBL GEMs Prevotella brevis ATCC 19188, a genome-scale metabolic model of Prevotella brevis ATCC 19188. It holds 95 reactions and 75 genes.
The model file names no subsystems; reactions are grouped by the subsystem or pathway that their identifiers have in BiGG, VMH, KEGG or MetaCyc, so a group may be only a fragment of its pathway.

1. 4-aminobenzoate synthase, EC 4.1.3.38
   4-amino-4-deoxychorismate -> 4-Aminobenzoate + H+ + Pyruvate  (cytosol)
   Genes: WP_027455518.1

2. Dihydropteroate synthase, EC 2.5.1.15
   4-Aminobenzoate + 6-hydroxymethyl-dihydropterin pyrophosphate -> Dihydropteroate + Diphosphate  (cytosol)
   Genes: WP_027455708.1

3. Dihydrofolate synthase, EC 6.3.2.17
   ATP + Dihydropteroate + L-Glutamate -> ADP + 7,8-Dihydrofolate + H+ + Phosphate  (cytosol)
   Genes: WP_027455530.1

4. Dihydrofolate reductase, EC 1.5.1.3
   7,8-Dihydrofolate + H+ + NADPH <-> NADP+ + 5,6,7,8-Tetrahydrofolate  (cytosol)
   Genes: WP_027454549.1

5. 1-deoxy-D-xylulose 5-phosphate synthase, EC 2.2.1.7
   Glyceraldehyde 3-phosphate + H+ + Pyruvate -> CO2 + 1-deoxy-D-xylulose 5-phosphate  (cytosol)
   Genes: WP_044109151.1

6. 1-deoxy-D-xylulose reductoisomerase, EC 1.1.1.267
   1-deoxy-D-xylulose 5-phosphate + H+ + NADPH -> 2-C-methyl-D-erythritol 4-phosphate + NADP+  (cytosol)
   Genes: WP_027449046.1

7. 2-C-methyl-D-erythritol 4-phosphate cytidylyltransferase, EC 2.7.7.60
   2-C-methyl-D-erythritol 4-phosphate + CTP + H+ -> 4-(cytidine 5'-diphospho)-2-C-methyl-D-erythritol + Diphosphate  (cytosol)
   Genes: WP_027454692.1

8. 4-(cytidine 5'-diphospho)-2-C-methyl-D-erythritol kinase, EC 2.7.1.148
   4-(cytidine 5'-diphospho)-2-C-methyl-D-erythritol + ATP -> 2-phospho-4-(cytidine 5'-diphospho)-2-C-methyl-D-erythritol + ADP + H+  (cytosol)
   Genes: WP_027455622.1

9. 2-C-methyl-D-erythritol 2,4-cyclodiphosphate synthase, EC 4.6.1.12
   2-phospho-4-(cytidine 5'-diphospho)-2-C-methyl-D-erythritol -> 2-C-methyl-D-erythritol 2,4-cyclodiphosphate + CMP  (cytosol)
   Genes: WP_027451107.1

10. Thiazole phosphate synthesis
   ATP + L-Cysteine + 1-deoxy-D-xylulose 5-phosphate + L-Tyrosine -> 4-Methyl-5-(2-phosphoethyl)-thiazole + L-Alanine + AMP + CO2 + H+ + H2O + Diphosphate + 4-Hydroxy-benzyl alcohol  (cytosol)

11. Thiamine-phosphate diphosphorylase, EC 2.5.1.3
   2-Methyl-4-amino-5-hydroxymethylpyrimidine diphosphate + 4-Methyl-5-(2-phosphoethyl)-thiazole + H+ -> Diphosphate + Thiamin monophosphate  (cytosol)
   Genes: WP_027454538.1 or WP_044108979.1

12. Thiamine-phosphate kinase, EC 2.7.4.16
   ATP + Thiamin monophosphate -> ADP + Thiamine diphosphate  (cytosol)
   Genes: WP_027450234.1

13. 2-oxoglutarate decarboxylase, EC 4.1.1.71
   2-Oxoglutarate + H+ + Thiamine diphosphate -> CO2 + Succinate semialdehyde-thiamin diphosphate anion  (cytosol)
   Genes: WP_027456003.1

14. 2-succinyl-6-hydroxy-2,4-cyclohexadiene 1-carboxylate synthase
   Isochorismate + Succinate semialdehyde-thiamin diphosphate anion -> 2-Succinyl-6-hydroxy-2,4-cyclohexadiene-1-carboxylate + Pyruvate + Thiamine diphosphate  (cytosol)
   Genes: WP_027456003.1 or WP_027456022.1

15. O-succinylbenzoate-CoA synthase, EC 4.2.1.113
   2-Succinyl-6-hydroxy-2,4-cyclohexadiene-1-carboxylate -> H2O + O-Succinylbenzoate  (cytosol)
   Genes: WP_027455752.1

16. O-succinylbenzoate-CoA ligase, EC 6.2.1.26
   ATP + CoA + O-Succinylbenzoate -> AMP + Diphosphate + O-Succinylbenzoyl-CoA  (cytosol)
   Genes: WP_027455753.1

17. Naphthoate synthase, EC 4.1.3.36
   O-Succinylbenzoyl-CoA -> CoA + 1,4-Dihydroxy-2-naphthoate  (cytosol)
   Genes: WP_027455750.1

18. 1,4-dihydroxy-2-naphthoate octaprenyltransferase
   1,4-Dihydroxy-2-naphthoate + All-trans-Octaprenyl diphosphate -> 2-Demethylmenaquinone 8 + CO2 + H+ + Diphosphate  (cytosol)
   Genes: WP_027455534.1

19. S-adenosylmethione:2-demethylmenaquinone methyltransferase
   2-Demethylmenaquinone 8 + S-Adenosyl-L-methionine -> S-Adenosyl-L-homocysteine + H+ + Menaquinone 8  (cytosol)
   Genes: WP_027449759.1

20. 1,4-dihydroxy-2-naphthoate octaprenyltransferase, EC 2.5.1.74
   1,4-Dihydroxy-2-naphthoate + H+ + All-trans-Octaprenyl diphosphate -> 2-Demethylmenaquinol 8 + CO2 + Diphosphate  (cytosol)
   Genes: WP_027455534.1

21. S-adenosylmethione:2-demthylmenaquinole methyltransferase (menaquinone 8), EC 2.1.1.163
   2-Demethylmenaquinol 8 + S-Adenosyl-L-methionine -> S-Adenosyl-L-homocysteine + H+ + Menaquinol 8  (cytosol)
   Genes: WP_027449759.1

22. Alanine transaminase
   L-Alanine + Pyridoxal 5'-phosphate -> Pyridoxamine 5'-phosphate + Pyruvate  (cytosol)
   Genes: WP_027450494.1

23. Hypothetical enyme, EC 3.1.3.74
   H2O + Pyridoxamine 5'-phosphate -> Phosphate + Pyridoxamine  (cytosol)

24. Pyridoxamine kinase, EC 2.7.1.35
   ATP + Pyridoxamine -> ADP + H+ + Pyridoxamine 5'-phosphate  (cytosol)
   Genes: WP_027450731.1

25. Pyridoxamine 5'-phosphate oxidase, EC 1.4.3.5
   H2O + O2 + Pyridoxamine 5'-phosphate -> Hydrogen peroxide + Ammonium + Pyridoxal 5'-phosphate  (cytosol)

26. D-alanine transaminase
   D-Alanine + Pyridoxal 5'-phosphate -> Pyridoxamine 5'-phosphate + Pyruvate  (cytosol)
   Genes: WP_027450494.1

27. Pyridoxal 5-phosphate phosphatase, EC 3.1.3.74
   H2O + Pyridoxal 5'-phosphate -> Phosphate + Pyridoxal  (cytosol)
   Genes: WP_044109714.1

28. Pyridoxal kinase, EC 2.7.1.35
   ATP + Pyridoxal -> ADP + H+ + Pyridoxal 5'-phosphate  (cytosol)
   Genes: WP_027450731.1

29. Thiazole phosphate synthesis
   ATP + Dehydroglycine + 1-deoxy-D-xylulose 5-phosphate + H+ + IscS with bound sulfur + NADPH -> 4-Methyl-5-(2-phosphoethyl)-thiazole + AMP + CO2 + 2 H2O + IscS sulfur acceptor protein + NADP+ + Diphosphate  (cytosol)

30. ISC Cysteine desulfuration
   L-Cysteine + IscS sulfur acceptor protein -> L-Alanine + IscS with bound sulfur  (cytosol)

31. 4-amino-2-methyl-5-phosphomethylpyrimidine synthetase
   5-amino-1-(5-phospho-D-ribosyl)imidazole + H2O -> 4-Amino-2-methyl-5-phosphomethylpyrimidine + 2 Formate + 4 H+  (cytosol)
   Genes: WP_027454534.1

32. Phosphomethylpyrimidine kinase, EC 2.7.4.7
   4-Amino-2-methyl-5-phosphomethylpyrimidine + ATP -> 2-Methyl-4-amino-5-hydroxymethylpyrimidine diphosphate + ADP  (cytosol)
   Genes: WP_027454413.1 or WP_027454538.1

33. 4-amino-2-methyl-5-phosphomethylpyrimidine synthetase
   5-amino-1-(5-phospho-D-ribosyl)imidazole + H2O + NAD+ -> 4-Amino-2-methyl-5-phosphomethylpyrimidine + 2 Formate + 3 H+ + NADH  (cytosol)
   Genes: WP_027454534.1

34. Aspartate 1-decarboxylase, EC 4.1.1.15
   L-Aspartate + H+ -> Beta-Alanine + CO2  (cytosol)
   Genes: WP_027450325.1

35. Pantothenate synthase, EC 6.3.2.1
   Beta-Alanine + ATP + (R)-Pantoate -> AMP + H+ + (R)-Pantothenate + Diphosphate  (cytosol)
   Genes: WP_027455384.1

36. Pantothenate kinase, EC 2.7.1.33
   ATP + (R)-Pantothenate -> D-4'-Phosphopantothenate + ADP + H+  (cytosol)
   Genes: WP_027455487.1 or WP_027455825.1

37. Phosphopantothenate-cysteine ligase, EC 6.3.2.5
   D-4'-Phosphopantothenate + CTP + L-Cysteine -> N-((R)-4-Phosphopantothenoyl)-L-cysteine + CMP + H+ + Diphosphate  (cytosol)
   Genes: WP_027456172.1

38. Phosphopantothenoylcysteine decarboxylase, EC 4.1.1.36
   N-((R)-4-Phosphopantothenoyl)-L-cysteine + H+ -> CO2 + Pantetheine 4'-phosphate  (cytosol)
   Genes: WP_027456172.1

39. Pantetheine-phosphate adenylyltransferase, EC 2.7.7.3
   ATP + H+ + Pantetheine 4'-phosphate -> Dephospho-CoA + Diphosphate  (cytosol)
   Genes: WP_027454444.1

40. Dephospho-CoA kinase, EC 2.7.1.24
   ATP + Dephospho-CoA -> ADP + CoA + H+  (cytosol)
   Genes: WP_027455757.1

41. L-aspartate oxidase
   L-Aspartate + Ubiquinone-8 -> H+ + Iminoaspartate + Ubiquinol-8  (cytosol)

42. Quinolinate synthase, EC 2.5.1.72
   Dihydroxyacetone phosphate + Iminoaspartate -> 2 H2O + Phosphate + Quinolinate  (cytosol)
   Genes: WP_027456210.1

43. Nicotinate-nucleotide diphosphorylase (carboxylating), EC 2.4.2.19
   2 H+ + 5-Phospho-alpha-D-ribose 1-diphosphate + Quinolinate -> CO2 + Nicotinate D-ribonucleotide + Diphosphate  (cytosol)
   Genes: WP_027450041.1

44. 3,4-Dihydroxy-2-butanone-4-phosphate synthase, EC 4.1.99.12
   D-Ribulose 5-phosphate -> 3,4-dihydroxy-2-butanone 4-phosphate + Formate + H+  (cytosol)
   Genes: WP_027449941.1

45. Riboflavin synthase, EC 2.5.1.78
   4-(1-D-Ribitylamino)-5-aminouracil + 3,4-dihydroxy-2-butanone 4-phosphate -> 6,7-Dimethyl-8-(1-D-ribityl)lumazine + 2 H2O + Phosphate  (cytosol)
   Genes: WP_027455732.1 or (WP_027450398.1 and WP_027455732.1)

46. Riboflavin synthase, EC 2.5.1.9
   2 6,7-Dimethyl-8-(1-D-ribityl)lumazine -> 4-(1-D-Ribitylamino)-5-aminouracil + Riboflavin  (cytosol)
   Genes: WP_027455732.1 or (WP_027450398.1 and WP_027455732.1)

47. Riboflavin kinase, EC 2.7.1.26
   ATP + Riboflavin -> ADP + FMN + H+  (cytosol)
   Genes: WP_027455558.1

48. FMN adenylyltransferase, EC 2.7.7.2
   ATP + FMN + H+ -> FAD + Diphosphate  (cytosol)
   Genes: WP_027455558.1

49. 1-hydroxy-2-methyl-2-(E)-butenyl 4-diphosphate reductase (dmpp), EC 1.17.1.2
   H+ + 1-hydroxy-2-methyl-2-(E)-butenyl 4-diphosphate + NADH -> Dimethylallyl diphosphate + H2O + NAD+  (cytosol)
   Genes: WP_027450549.1 or WP_027454603.1

50. Dimethylallyltranstransferase, EC 2.5.1.1
   Dimethylallyl diphosphate + Isopentenyl diphosphate -> Geranyl diphosphate + Diphosphate  (cytosol)
   Genes: WP_027450863.1 or WP_044109034.1

51. Geranyltranstransferase, EC 2.5.1.10
   Geranyl diphosphate + Isopentenyl diphosphate -> Farnesyl diphosphate + Diphosphate  (cytosol)
   Genes: WP_027450863.1 or WP_044109034.1

52. Octaprenyl pyrophosphate synthase, EC 2.5.1.90
   Farnesyl diphosphate + 5 Isopentenyl diphosphate -> All-trans-Octaprenyl diphosphate + 5 Diphosphate  (cytosol)
   Genes: WP_027450863.1

53. Undecaprenyl diphosphate synthase, EC 2.5.1, 2.5.1.31, 2.5.1.
   Farnesyl diphosphate + 8 Isopentenyl diphosphate -> 8 Diphosphate + Undecaprenyl diphosphate  (cytosol)
   Genes: WP_027449382.1

54. Isopentenyl-diphosphate D-isomerase, EC 5.3.3.2
   Isopentenyl diphosphate <-> Dimethylallyl diphosphate  (cytosol)
   Genes: WP_027455655.1

55. GDP diphosphokinase, EC 2.7.6.5
   ATP + GDP -> AMP + H+ + Guanosine 3',5'-bis(diphosphate)  (cytosol)
   Genes: WP_027449576.1 or WP_027450048.1

56. Guanosine-3',5'-bis(diphosphate) 3'-diphosphatase, EC 3.1.7.2
   H2O + Guanosine 3',5'-bis(diphosphate) -> GDP + Diphosphate  (cytosol)
   Genes: WP_027449576.1 or WP_027450048.1 or WP_027455980.1

57. Glutathione oxidoreductase, EC 1.8.1.7
   Oxidized glutathione + H+ + NADPH <-> 2 Reduced glutathione + NADP+  (cytosol)

58. GTP cyclohydrolase I, EC 3.5.4.16
   GTP + H2O -> 2-Amino-4-hydroxy-6-(erythro-1,2,3-trihydroxypropyl)dihydropteridine triphosphate + Formate + H+  (cytosol)
   Genes: WP_044109203.1 or WP_044109704.1

59. Dihydroneopterin triphosphate pyrophosphatase, EC 3.6.1.67
   2-Amino-4-hydroxy-6-(erythro-1,2,3-trihydroxypropyl)dihydropteridine triphosphate + H2O -> Dihydroneopterin monophosphate + H+ + Diphosphate  (cytosol)
   Genes: WP_027454847.1 or WP_027455682.1

60. Dihydroneopterin monophosphate dephosphorylase, EC 3.6.1.-
   Dihydroneopterin monophosphate + H2O -> Dihydroneopterin + Phosphate  (cytosol)
   Genes: WP_027455682.1

61. Dihydroneopterin aldolase reversible, EC 4.1.2.25
   Dihydroneopterin <-> 6-hydroxymethyl dihydropterin + Glycolaldehyde  (cytosol)
   Genes: WP_027454514.1

62. 6-hydroxymethyl-dihydropterin pyrophosphokinase, EC 2.7.6.3
   6-hydroxymethyl dihydropterin + ATP -> 6-hydroxymethyl-dihydropterin pyrophosphate + AMP + H+  (cytosol)
   Genes: WP_044109244.1

63. GTP cyclohydrolase II (25drapp), EC 3.5.4.25
   GTP + 3 H2O -> 2,5-Diamino-6-(ribosylamino)-4-(3H)-pyrimidinone 5'-phosphate + Formate + 2 H+ + Diphosphate  (cytosol)
   Genes: WP_027449941.1

64. Diaminohydroxyphosphoribosylaminopryrimidine deaminase (25drapp), EC 3.5.4.26
   2,5-Diamino-6-(ribosylamino)-4-(3H)-pyrimidinone 5'-phosphate + H+ + H2O -> 5-Amino-6-(5'-phosphoribosylamino)uracil + Ammonium  (cytosol)
   Genes: WP_027455254.1

65. 5-amino-6-(5-phosphoribosylamino)uracil reductase, EC 1.1.1.193
   5-Amino-6-(5'-phosphoribosylamino)uracil + H+ + NADPH -> 5-Amino-6-(5'-phosphoribitylamino)uracil + NADP+  (cytosol)
   Genes: WP_027455254.1

66. Pyrimidine phosphatase, EC 3.1.3.-
   5-Amino-6-(5'-phosphoribitylamino)uracil + H2O -> 4-(1-D-Ribitylamino)-5-aminouracil + Phosphate  (cytosol)

67. GTP diphosphokinase, EC 2.7.6.5
   ATP + GTP -> AMP + Guanosine 3'-diphosphate 5'-triphosphate + H+  (cytosol)
   Genes: WP_027449576.1 or WP_027450048.1 or WP_027454683.1

68. Guanosine 3'-diphosphate 5'-triphosphate 3'-diphosphatase, EC 3.1.7.2
   Guanosine 3'-diphosphate 5'-triphosphate + H2O -> GTP + Diphosphate  (cytosol)
   Genes: WP_027450048.1 or WP_027455980.1

69. Hydroxymethylpyrimidine kinase (ATP), EC 2.7.1.49
   4-Amino-5-hydroxymethyl-2-methylpyrimidine + ATP -> 4-Amino-2-methyl-5-phosphomethylpyrimidine + ADP + H+  (cytosol)
   Genes: WP_027450731.1 or WP_027454413.1 or WP_027454538.1

70. Isochorismate synthase, EC 5.4.4.2
   Chorismate <-> Isochorismate  (cytosol)
   Genes: WP_027455741.1

71. 1-hydroxy-2-methyl-2-(E)-butenyl 4-diphosphate reductase (ipdp), EC 1.17.1.2
   H+ + 1-hydroxy-2-methyl-2-(E)-butenyl 4-diphosphate + NADH -> H2O + Isopentenyl diphosphate + NAD+  (cytosol)
   Genes: WP_027450549.1 or WP_027454603.1

72. 3-methyl-2-oxobutanoate hydroxymethyltransferase, EC 2.1.2.11
   3-Methyl-2-oxobutanoate + H2O + 5,10-Methylenetetrahydrofolate -> 2-Dehydropantoate + 5,6,7,8-Tetrahydrofolate  (cytosol)
   Genes: WP_027450008.1

73. 2-dehydropantoate 2-reductase, EC 1.1.1.169
   2-Dehydropantoate + H+ + NADPH -> NADP+ + (R)-Pantoate  (cytosol)
   Genes: WP_027456171.1

74. NAD diphosphatase, EC 3.6.1.9
   H2O + NAD+ -> AMP + 2 H+ + NMN  (cytosol)
   Genes: WP_027456066.1 or WP_044110030.1

75. Nicotinamide-nucleotide adenylyltransferase, EC 2.7.7.18
   ATP + H+ + NMN -> NAD+ + Diphosphate  (cytosol)
   Genes: WP_027454769.1 or WP_044108995.1

76. NAD kinase, EC 2.7.1.23
   ATP + NAD+ -> ADP + H+ + NADP+  (cytosol)
   Genes: WP_027454694.1

77. NAD synthase (nh3), EC 6.3.1.5
   ATP + Deamino-NAD+ + Ammonium -> AMP + H+ + NAD+ + Diphosphate  (cytosol)
   Genes: WP_027450269.1

78. Nicotinamidase, EC 3.5.1.19
   H2O + Nicotinamide -> Nicotinate + Ammonium  (cytosol)

79. Tyrosine lyase, EC 4.1.99.19
   S-Adenosyl-L-methionine + NADPH + L-Tyrosine -> P-Cresol + 5'-Deoxyadenosine + Dehydroglycine + H+ + L-Methionine + NADP+  (cytosol)
   Genes: WP_027454533.1

80. 5'-deoxyadenosine nuclosidase
   5'-Deoxyadenosine + H2O -> 5'-deoxyribose + Adenine  (cytosol)
   Genes: WP_027455066.1

81. 4-Hydroxy-L-threonine kinase, EC 2.7.1
   4-Hydroxy-L-threonine + ATP -> ADP + H+ + O-Phospho-4-hydroxy-L-threonine  (cytosol)

82. 4-Hydroxy-L-threonine synthase, EC 4.2.3.1
   H2O + O-Phospho-4-hydroxy-L-threonine -> 4-Hydroxy-L-threonine + Phosphate  (cytosol)
   Genes: WP_027454802.1

83. Coproporphyrinogen oxidase (O2 required), EC 1.3.3.3
   Coproporphyrinogen III + 2 H+ + O2 -> 2 CO2 + 2 H2O + Protoporphyrinogen IX  (cytosol)
   Genes: WP_027450447.1

84. Protoporphyrinogen oxidase (aerobic), EC 1.3.3.4
   1.5 O2 + Protoporphyrinogen IX -> 3 H2O + Protoporphyrin  (cytosol)
   Genes: WP_027455255.1

85. Ferrochelatase, EC 4.99.1.1
   Fe2+ + Protoporphyrin -> 2 H+ + Protoheme  (cytosol)

86. Oxygen Independent coproporphyrinogen-III oxidase, EC 1.3.99.22
   2 S-Adenosyl-L-methionine + Coproporphyrinogen III -> 2 CO2 + 2 5'-Deoxyadenosine + 2 L-Methionine + Protoporphyrinogen IX  (cytosol)
   Genes: WP_027455269.1

87. Glutamate-1-semialdehyde aminotransferase, EC 5.4.3.8
   L-Glutamate 1-semialdehyde <-> 5-Amino-4-oxopentanoate  (cytosol)
   Genes: WP_027449122.1

88. Porphobilinogen synthase, EC 4.2.1.24
   2 5-Amino-4-oxopentanoate -> H+ + 2 H2O + Porphobilinogen  (cytosol)
   Genes: WP_027449123.1

89. Hydroxymethylbilane synthase, EC 4.3.1.8
   H2O + 4 Porphobilinogen -> Hydroxymethylbilane + 4 Ammonium  (cytosol)

90. Uroporphyrinogen-III synthase, EC 4.2.1.75
   Hydroxymethylbilane -> H2O + Uroporphyrinogen III  (cytosol)
   Genes: WP_027454564.1

91. Uroporphyrinogen decarboxylase (uroporphyrinogen III), EC 4.1.1.37
   4 H+ + Uroporphyrinogen III -> 4 CO2 + Coproporphyrinogen III  (cytosol)
   Genes: WP_044108991.1

92. Glutamyl-tRNA reductase, EC 1.2.1.70
   L-Glutamyl-tRNA(Glu) + H+ + NADPH -> L-Glutamate 1-semialdehyde + NADP+ + TRNA (Glu)  (cytosol)
   Genes: WP_027454565.1

93. Glutamyl-tRNA synthetase, EC 6.1.1.24
   ATP + L-Glutamate + TRNA (Glu) -> AMP + L-Glutamyl-tRNA(Glu) + Diphosphate  (cytosol)
   Genes: WP_027455288.1

94. Pyridoxine 5-phosphate phosphatase, EC 3.1.3.74
   H2O + Pyridoxine 5'-phosphate -> Phosphate + Pyridoxine  (cytosol)
   Genes: WP_044109714.1

95. Pyridoxine kinase, EC 2.7.1.35
   ATP + Pyridoxine -> ADP + H+ + Pyridoxine 5'-phosphate  (cytosol)
   Genes: WP_027450731.1